AGORA2 Staphylococcus aureus subsp aureus CIGC345D: Valine, leucine, and isoleucine metabolism
Organism: Staphylococcus aureus subsp aureus CIGC345D
33 reactions and 26 genes.

reaction | equation | compartment | EC | gene rule | PMID
(S)-2-methylbutanoyl-CoA:enzyme N6-(dihydrolipoyl)lysine S-(2-methylbutanoyl)transferase | 2-methylbutanoyl-CoA(4-) + dihydrolipoamide <-> S-(2-Methylbutanoyl)-dihydrolipoamide + Coenzyme A | cytosol | 2.3.1.168 | DH57_RS13680 | -
3-methylbutanoyl-CoA:enzyme N6-(dihydrolipoyl)lysine | dihydrolipoamide + Isovaleryl-CoA <-> S-(2-Methylbutanoyl)-dihydrolipoamide + Coenzyme A | cytosol | 2.3.1.168 | DH57_RS13680 | -
LPAMMBT2 | 2-Methyl-1-hydroxybutyl-TPP + lipoamide <-> S-(2-Methylbutanoyl)-dihydrolipoamide + Thiamine diphosphate | cytosol | 1.2.4.4 | DH57_RS13690 and DH57_RS13685 | -
Branched-chain alpha-keto acid dehydrogenase, E1 component, beta subunit (EC 1.2.4.4) | 3-methyl-2-oxobutanoate + proton + Thiamine diphosphate -> 2-Methyl-1-hydroxypropyl-TPP + Carbon dioxide | cytosol | 1.2.4.4 | DH57_RS13685 and DH57_RS13690 | -
LPAMMPT | 2-Methyl-1-hydroxypropyl-TPP + lipoamide <-> S-(2-Methylpropanoyl)-dihydrolipoamide + Thiamine diphosphate | cytosol | 1.2.4.4 | DH57_RS13690 and DH57_RS13685 | -
2-methylpropanoyl-coa[c]:enzyme N6-(dihydrolipoyl)lysine | dihydrolipoamide + isobutyryl-CoA(4-) <-> S-(2-Methylpropanoyl)-dihydrolipoamide + Coenzyme A | cytosol | 2.3.1.168 | DH57_RS13680 | -
3 methyl 2 oxopentanoate decarboxylase | 3-methyl-2-oxopentanoate + proton + Thiamine diphosphate -> 2-Methyl-1-hydroxybutyl-TPP + Carbon dioxide | cytosol | 1.2.4.4 | DH57_RS13690 and DH57_RS13685 | -
4-methyl-2-oxopentanoate decarboxylase | 4-methyl-2-oxopentanoate + proton + Thiamine diphosphate -> 3-Methyl-1-hydroxybutyl-TPP + Carbon dioxide | cytosol | 1.2.4.4 | DH57_RS13685 and DH57_RS13690 | -
LPAMMBT | 3-Methyl-1-hydroxybutyl-TPP + lipoamide <-> S-(3-Methylbutanoyl)-dihydrolipoamide + Thiamine diphosphate | cytosol | 1.2.4.4 | DH57_RS13685 and DH57_RS13690 | -
(S)-2-Aceto-2-hydroxybutanoate pyruvate-lyase (carboxylating) | 2-Oxobutanoate + Hydroxy ethyl Thiamin diphosphate <-> (S)-2-Aceto-2-hydroxybutanoate + Thiamine diphosphate | cytosol | 2.2.1.6 | 931457.3.2462_6.peg or 931457.3.2463_7.peg | -
(S)-2-Aceto-2-hydroxybutanoate isomerase | (S)-2-Aceto-2-hydroxybutanoate <-> (R)-3-Hydroxy-3-methyl-2-oxopentanoate | cytosol | 1.1.1.86, 5.4.99.3 | DH57_RS16360 | -
(R)-2,3-Dihydroxy-3-methylpentanoate:NADP+ oxidoreductase | (R)-2,3-Dihydroxy-3-methylpentanoate + Nicotinamide adenine dinucleotide phosphate <-> (R)-3-Hydroxy-3-methyl-2-oxopentanoate + proton + Nicotinamide adenine dinucleotide phosphate - reduced | cytosol | 1.1.1.86 | DH57_RS16360 | -
ketol-acid reductoisomerase (2-Acetolactate) | (S)-2-Aceto-2-hydroxybutanoate + proton + Nicotinamide adenine dinucleotide phosphate - reduced <-> (R)-2,3-Dihydroxy-3-methylpentanoate + Nicotinamide adenine dinucleotide phosphate | cytosol | 1.1.1.86 | 931457.3.2464.peg | -
Dihydroxy-acid dehydratase (2,3-dihydroxy-3-methylpentanoate) | (R)-2,3-Dihydroxy-3-methylpentanoate -> 3-methyl-2-oxopentanoate + Water | cytosol | 4.2.1.9 | 931457.3.2461.peg | -
Isoleucine Transaminase | 2-Oxoglutarate + L-isoleucine <-> 3-methyl-2-oxopentanoate + L-glutamate | cytosol | 2.6.1.42 | 931457.3.556_18.peg | -
Leucine Transaminase | 2-Oxoglutarate + L-leucine <-> 4-methyl-2-oxopentanoate + L-glutamate | cytosol | 2.6.1.42, 2.6.1.6, 2.6.1.67 | 931457.3.556_18.peg | -
Valine Transaminase | 2-Oxoglutarate + L-valine <-> 3-methyl-2-oxobutanoate + L-glutamate | cytosol | 2.6.1.42, 2.6.1.6 | 931457.3.556_18.peg | -
3-methyl-2-oxobutanoate synthase | 3-Carboxy-3-hydroxy-4-methylpentanoate + Coenzyme A + proton <-> 3-methyl-2-oxobutanoate + Acetyl-CoA + Water | cytosol | 2.3.3.13, 4.1.3.12 | 931457.3.2465.peg | -
pyruvatethiamin diphosphate acetaldehydetransferase | proton + Pyruvate + Thiamine diphosphate -> Carbon dioxide + Hydroxy ethyl Thiamin diphosphate | cytosol | 2.2.1.6 | DH57_RS08475 or (DH57_RS16350 and DH57_RS16355) or DH57_RS04540 or (DH57_RS11605 and DH57_RS11600) | -
2-Acetolactate pyruvate-lyase (carboxylating) | (S)-2-Acetolactate + Thiamine diphosphate <-> Hydroxy ethyl Thiamin diphosphate + Pyruvate | cytosol | 2.2.1.6 | 931457.3.2462_6.peg or 931457.3.2463_7.peg | -
Lipoamide synthase | S-Acetyldihydrolipoamide + Thiamine diphosphate -> Hydroxy ethyl Thiamin diphosphate + lipoamide | cytosol | 1.2.4.1 | DH57_RS11600 and DH57_RS11605 | -
(S)-2-methylbutanoyl-CoA:oxygen 2,3-oxidoreductase | 2 2-methylbutanoyl-CoA(4-) + O2 -> 2 2-methylcrotonoyl-CoA(4-) + 2 Water | cytosol | 1.3.8.1 | DH57_RS08535 or DH57_RS04905 | -
dihydroxy-acid dehydratase (2,3-dihydroxy-3-methylbutanoate) | (R)-2,3-Dihydroxy-3-methylbutanoate -> 3-methyl-2-oxobutanoate + Water | cytosol | 4.2.1.9 | 931457.3.2461.peg | -
3 hydroxyisobutyrate dehydrogenase | 3-hydroxy-2-methylpropanoate + Nicotinamide adenine dinucleotide -> 2-methyl-3-oxopropanoate + proton + Nicotinamide adenine dinucleotide - reduced | cytosol | 1.1.1.31 | DH57_RS05210 or DH57_RS08295 | -
(2R,3S)-3-methylmalate:NAD+ oxidoreductase | D-erythro-3-Methylmalate + Nicotinamide adenine dinucleotide -> 2-Oxobutanoate + Carbon dioxide + Nicotinamide adenine dinucleotide - reduced | cytosol | - | 931457.3.2466.peg | -
3-isopropylmalate dehydrogenase (EC 1.1.1.85) | 3-Carboxy-2-hydroxy-4-methylpentanoate + Nicotinamide adenine dinucleotide <-> 3-Carboxy-4-methyl-2-oxopentanoate + proton + Nicotinamide adenine dinucleotide - reduced | cytosol | 1.1.1.85 | 931457.3.2466.peg | -
2-Oxo-4-methyl-3-carboxypentanoate decarboxylation | 3-Carboxy-4-methyl-2-oxopentanoate + proton -> 4-methyl-2-oxopentanoate + Carbon dioxide | cytosol | 1.1.1.85 | - | -
3-isopropylmalate dehydratase | 3-Carboxy-2-hydroxy-4-methylpentanoate <-> 2-Isopropylmaleate + Water | cytosol | 4.2.1.33 | 931457.3.2467_15.peg or 931457.3.2468_16.peg | -
2-isopropylmalate hydratase | 2-Isopropylmaleate + Water <-> 3-Carboxy-3-hydroxy-4-methylpentanoate | cytosol | 4.2.1.33 | 931457.3.2467_15.peg or 931457.3.2468_16.peg | -
ketol-acid reductoisomerase (2,3-dihydroxy-3-methylbutanoate) | (R)-2,3-Dihydroxy-3-methylbutanoate + Nicotinamide adenine dinucleotide phosphate <-> (S)-2-Acetolactate + proton + Nicotinamide adenine dinucleotide phosphate - reduced | cytosol | 1.1.1.86 | 931457.3.2464.peg | -
(S)-2-Acetolactate isomerase | (S)-2-Acetolactate <-> 2-Oxo-3-hydroxyisovalerate | cytosol | 5.4.99.3, 1.1.1.86 | 931457.3.2464.peg | -
ketol-acid reductoisomerase (2,3-dihydroxy-3-methylbutanoate) | (R)-2,3-Dihydroxy-3-methylbutanoate + Nicotinamide adenine dinucleotide phosphate <-> 2-Oxo-3-hydroxyisovalerate + proton + Nicotinamide adenine dinucleotide phosphate - reduced | cytosol | 1.1.1.86 | 931457.3.2464.peg | -
2-Methylacetyl-CoA thiolase | 2-methylacetoacetyl-CoA(4-) + Coenzyme A -> Acetyl-CoA + Propanoyl-CoA | cytosol | 2.3.1.16 | DH57_RS06900 or DH57_RS07700 or DH57_RS08300 | -